Cbuty.tcds.top4.gramPosN.cim8.manual (NoraBeier/cAAMsGEMs_of_SIHUMIx): Cofactor and Prosthetic Group Biosynthesis
Organism: an organism or community that the file does not name
83 reactions and 77 genes.
The model file names no subsystems; reactions are grouped by the subsystem or pathway that their identifiers have in BiGG, VMH, KEGG or MetaCyc, so a group may be only a fragment of its pathway.

reaction | equation | compartment | EC | gene rule | PMID
4-amino-4-deoxychorismate synthase | Chorismate + L-Glutamine => 4-amino-4-deoxychorismate + L-Glutamate | cytosol | 2.6.1.85 | lcl_CP040626_1_prot_QMW90239_1_857 and lcl_CP040626_1_prot_QMW90240_1_858 | -
4-aminobenzoate synthase | 4-amino-4-deoxychorismate => 4-Aminobenzoate + H+ + Pyruvate | cytosol | 4.1.3.38 | lcl_CP040626_1_prot_QMW90241_1_859 or lcl_CP040626_1_prot_QMW90382_1_1005 | -
Dihydropteroate synthase | 4-Aminobenzoate + 6-hydroxymethyl-dihydropterin pyrophosphate => Dihydropteroate + Diphosphate | cytosol | 2.5.1.15 | lcl_CP040626_1_prot_QMW89690_1_289 | -
Dihydrofolate synthase | ATP + Dihydropteroate + L-Glutamate => ADP + 7,8-Dihydrofolate + H+ + Phosphate | cytosol | 6.3.2.12, 6.3.2.17 | lcl_CP040626_1_prot_QMW90620_1_1251 | -
Dihydrofolate reductase | 7,8-Dihydrofolate + H+ + Nicotinamide adenine dinucleotide phosphate - reduced <=> Nicotinamide adenine dinucleotide phosphate + 5,6,7,8-Tetrahydrofolate | cytosol | 1.5.1.3 | lcl_CP040626_1_prot_QMW89542_1_136 or lcl_CP040626_1_prot_QMW90598_1_1229 | -
1-deoxy-D-xylulose 5-phosphate synthase | Glyceraldehyde 3-phosphate + H+ + Pyruvate => CO2 + 1-deoxy-D-xylulose 5-phosphate | cytosol | 2.2.1.7 | lcl_CP040626_1_prot_QMW89821_1_423 or lcl_CP040626_1_prot_QMW91391_1_2069 | -
1-deoxy-D-xylulose reductoisomerase | 1-deoxy-D-xylulose 5-phosphate + H+ + Nicotinamide adenine dinucleotide phosphate - reduced => 2-C-methyl-D-erythritol 4-phosphate + Nicotinamide adenine dinucleotide phosphate | cytosol | 1.1.1.267 | lcl_CP040626_1_prot_QMW90463_1_1091 | -
2-C-methyl-D-erythritol 4-phosphate cytidylyltransferase | 2-C-methyl-D-erythritol 4-phosphate + CTP + H+ => 4-(cytidine 5'-diphospho)-2-C-methyl-D-erythritol + Diphosphate | cytosol | 2.7.7.60 | lcl_CP040626_1_prot_QMW92595_1_3310 | -
4-(cytidine 5'-diphospho)-2-C-methyl-D-erythritol kinase | 4-(cytidine 5'-diphospho)-2-C-methyl-D-erythritol + ATP => 2-phospho-4-(cytidine 5'-diphospho)-2-C-methyl-D-erythritol + ADP + H+ | cytosol | 2.7.1.148 | lcl_CP040626_1_prot_QMW92359_1_3066 | -
2-C-methyl-D-erythritol 2,4-cyclodiphosphate synthase | 2-phospho-4-(cytidine 5'-diphospho)-2-C-methyl-D-erythritol => 2-C-methyl-D-erythritol 2,4-cyclodiphosphate + CMP | cytosol | 4.6.1.12 | lcl_CP040626_1_prot_QMW92463_1_3176 | -
2C-methyl-D-erythritol 2,4 cyclodiphosphate dehydratase | 2-C-methyl-D-erythritol 2,4-cyclodiphosphate + Nicotinamide adenine dinucleotide - reduced => 1-hydroxy-2-methyl-2-(E)-butenyl 4-diphosphate + H2O + Nicotinamide adenine dinucleotide | cytosol | - | lcl_CP040626_1_prot_QMW90465_1_1093 | -
1-hydroxy-2-methyl-2-(E)-butenyl 4-diphosphate reductase (dmpp) | 1-hydroxy-2-methyl-2-(E)-butenyl 4-diphosphate + H+ + Nicotinamide adenine dinucleotide - reduced => Dimethylallyl diphosphate + H2O + Nicotinamide adenine dinucleotide | cytosol | 1.17.1.2 | lcl_CP040626_1_prot_QMW90942_1_1586 | -
Dimethylallyltranstransferase | Dimethylallyl diphosphate + Isopentenyl diphosphate => Geranyl diphosphate + Diphosphate | cytosol | 2.5.1.1 | lcl_CP040626_1_prot_QMW92781_1_2070 | -
Geranyltranstransferase | Geranyl diphosphate + Isopentenyl diphosphate => Farnesyl diphosphate + Diphosphate | cytosol | 2.5.1.10 | lcl_CP040626_1_prot_QMW92781_1_2070 | -
Octaprenyl pyrophosphate synthase | Farnesyl diphosphate + 5 Isopentenyl diphosphate => All-trans-Octaprenyl diphosphate + 5 Diphosphate | cytosol | 2.5.1.90 | - | -
1,4-dihydroxy-2-naphthoate octaprenyltransferase | 1,4-Dihydroxy-2-naphthoate + All-trans-Octaprenyl diphosphate + H+ => 2-Demethylmenaquinone 8 + CO2 + Diphosphate + Hydrogen | cytosol | - | - | -
1-hydroxy-2-methyl-2-(E)-butenyl 4-diphosphate reductase (ipdp) | 1-hydroxy-2-methyl-2-(E)-butenyl 4-diphosphate + H+ + Nicotinamide adenine dinucleotide - reduced => H2O + Isopentenyl diphosphate + Nicotinamide adenine dinucleotide | cytosol | 1.17.1.2 | lcl_CP040626_1_prot_QMW90942_1_1586 | -
Thiazole phosphate synthesis | ATP + L-Cysteine + 1-deoxy-D-xylulose 5-phosphate + L-Tyrosine => 4-Hydroxy-benzyl alcohol + 4-Methyl-5-(2-phosphoethyl)-thiazole + L-Alanine + AMP + CO2 + H2O + H+ + Diphosphate | cytosol | - | lcl_CP040626_1_prot_QMW89562_1_156 or lcl_CP040626_1_prot_QMW92357_1_3064 | -
Thiamine-phosphate diphosphorylase | 2-Methyl-4-amino-5-hydroxymethylpyrimidine diphosphate + 4-Methyl-5-(2-phosphoethyl)-thiazole + H+ => Diphosphate + Thiamin monophosphate | cytosol | 2.5.1.3 | lcl_CP040626_1_prot_QMW89999_1_606 or lcl_CP040626_1_prot_QMW91308_1_1981 | -
Glutamyl-tRNA synthetase | ATP + L-Glutamate + TRNA (Glu) => AMP + L-Glutamyl-tRNA(Glu) + Diphosphate | cytosol | 6.1.1.17, 6.1.1.24 | lcl_CP040626_1_prot_QMW90302_1_925 | -
Glutamyl-tRNA reductase | L-Glutamyl-tRNA(Glu) + H+ + Nicotinamide adenine dinucleotide phosphate - reduced => L-Glutamate 1-semialdehyde + Nicotinamide adenine dinucleotide phosphate + TRNA (Glu) | cytosol | 1.2.1.70 | lcl_CP040626_1_prot_QMW91835_1_2528 | -
Glutamate-1-semialdehyde aminotransferase | L-Glutamate 1-semialdehyde <=> 5-Amino-4-oxopentanoate | cytosol | 5.4.3.8 | lcl_CP040626_1_prot_QMW91830_1_2523 | -
Porphobilinogen synthase | 2 5-Amino-4-oxopentanoate => 2 H2O + H+ + Porphobilinogen | cytosol | 4.2.1.24 | lcl_CP040626_1_prot_QMW91831_1_2524 | -
Hydroxymethylbilane synthase | H2O + 4 Porphobilinogen => Hydroxymethylbilane + 4 Ammonium | cytosol | 2.5.1.61, 4.3.1.8 | lcl_CP040626_1_prot_QMW91833_1_2526 | -
Uroporphyrinogen-III synthase | Hydroxymethylbilane => H2O + Uroporphyrinogen III | cytosol | 4.2.1.75 | lcl_CP040626_1_prot_QMW91832_1_2525 | -
Uroporphyrinogen methyltransferase | 2 S-Adenosyl-L-methionine + Uroporphyrinogen III => 2 S-Adenosyl-L-homocysteine + Dihydrosirohydrochlorin + H+ | cytosol | 2.1.1.107 | lcl_CP040626_1_prot_QMW89599_1_193 or lcl_CP040626_1_prot_QMW91832_1_2525 | -
Sirohydrochlorin dehydrogenase (NAD) | Dihydrosirohydrochlorin + Nicotinamide adenine dinucleotide => H+ + Nicotinamide adenine dinucleotide - reduced + Sirohydrochlorin | cytosol | 1.3.1.76 | lcl_CP040626_1_prot_QMW91834_1_2527 | -
Sirohydrochlorin ferrochelatase | Fe2+ + Sirohydrochlorin => 3 H+ + Siroheme | cytosol | 4.99.1.4 | lcl_CP040626_1_prot_QMW89599_1_193 or lcl_CP040626_1_prot_QMW91834_1_2527 | -
O-Phospho-4-hydroxy-L-threonine:2-oxoglutarate aminotransferase | L-Glutamate + 2-Oxo-3-hydroxy-4-phosphobutanoate <=> 2-Oxoglutarate + O-Phospho-4-hydroxy-L-threonine | cytosol | 2.6.1.52 | lcl_CP040626_1_prot_QMW89552_1_146 | -
4-Hydroxy-L-threonine synthase | H2O + O-Phospho-4-hydroxy-L-threonine => 4-Hydroxy-L-threonine + Phosphate | cytosol | 4.2.3.1 | lcl_CP040626_1_prot_QMW91824_1_2517 | -
5-amino-6-(5-phosphoribosylamino)uracil reductase | 5-Amino-6-(5'-phosphoribosylamino)uracil + H+ + Nicotinamide adenine dinucleotide phosphate - reduced => 5-Amino-6-(5'-phosphoribitylamino)uracil + Nicotinamide adenine dinucleotide phosphate | cytosol | 1.1.1.193 | lcl_CP040626_1_prot_QMW90498_1_1126 | -
Pyrimidine phosphatase | 5-Amino-6-(5'-phosphoribitylamino)uracil + H2O => 4-(1-D-Ribitylamino)-5-aminouracil + Phosphate | cytosol | 3.1.3.-, 3.1.3.104 | lcl_CP040626_1_prot_QMW91081_1_1730 | -
Riboflavin synthase | 4-(1-D-Ribitylamino)-5-aminouracil + 3,4-dihydroxy-2-butanone 4-phosphate => 6,7-Dimethyl-8-(1-D-ribityl)lumazine + 2 H2O + Phosphate | cytosol | 2.5.1.78, 2.5.1.9 | lcl_CP040626_1_prot_QMW90501_1_1129 | -
Riboflavin synthase | 2 6,7-Dimethyl-8-(1-D-ribityl)lumazine => 4-(1-D-Ribitylamino)-5-aminouracil + Riboflavin | cytosol | 2.5.1.9 | lcl_CP040626_1_prot_QMW90499_1_1127 or lcl_CP040626_1_prot_QMW90501_1_1129 | -
Riboflavin kinase | ATP + Riboflavin => ADP + FMN + H+ | cytosol | 2.7.1.26 | lcl_CP040626_1_prot_QMW90475_1_1103 | -
FMN adenylyltransferase | ATP + FMN + H+ => Flavin adenine dinucleotide oxidized + Diphosphate | cytosol | 2.7.7.2 | lcl_CP040626_1_prot_QMW90475_1_1103 | -
FMN reductase | FMN + H+ + Nicotinamide adenine dinucleotide phosphate - reduced => Reduced FMN + Nicotinamide adenine dinucleotide phosphate | cytosol | 1.5.1.-, 1.5.1.38, 1.5.1.39 | lcl_CP040627_1_prot_QMW93030_1_3697 or lcl_CP040627_1_prot_QMW93202_1_3878 | -
Aspartate 1-decarboxylase | L-Aspartate + H+ => Beta-Alanine + CO2 | cytosol | 4.1.1.11, 4.1.1.15 | lcl_CP040626_1_prot_QMW91013_1_1660 | -
Pantothenate synthase | Beta-Alanine + ATP + (R)-Pantoate => AMP + H+ + (R)-Pantothenate + Diphosphate | cytosol | 6.3.2.1 | lcl_CP040626_1_prot_QMW91014_1_1661 | -
Pantothenate kinase | ATP + (R)-Pantothenate => D-4'-Phosphopantothenate + ADP + H+ | cytosol | 2.7.1.33 | lcl_CP040626_1_prot_QMW92624_1_3339 | -
Phosphopantothenate-cysteine ligase | D-4'-Phosphopantothenate + CTP + L-Cysteine => N-((R)-4-Phosphopantothenoyl)-L-cysteine + CMP + H+ + Diphosphate | cytosol | 6.3.2.5 | lcl_CP040626_1_prot_QMW90412_1_1038 | -
Phosphopantothenoylcysteine decarboxylase | N-((R)-4-Phosphopantothenoyl)-L-cysteine + H+ => CO2 + Pantetheine 4'-phosphate | cytosol | 4.1.1.36 | lcl_CP040626_1_prot_QMW90412_1_1038 | -
Pantetheine-phosphate adenylyltransferase | ATP + H+ + Pantetheine 4'-phosphate => Dephospho-CoA + Diphosphate | cytosol | 2.7.7.3 | lcl_CP040626_1_prot_QMW90429_1_1056 | -
Dephospho-CoA kinase | ATP + Dephospho-CoA => ADP + Coenzyme A + H+ | cytosol | 2.7.1.24 | lcl_CP040626_1_prot_QMW90182_1_797 | -
L-aspartate oxidase | L-Aspartate + Fumarate => H+ + Iminoaspartate + Succinate | cytosol | 1.5.99 | lcl_CP040626_1_prot_QMW92003_1_2698 | -
Quinolinate synthase | Dihydroxyacetone phosphate + Iminoaspartate => 2 H2O + Phosphate + Quinolinate | cytosol | 2.5.1.72 | lcl_CP040626_1_prot_QMW92004_1_2699 | -
Nicotinate-nucleotide diphosphorylase (carboxylating) | 2 H+ + 5-Phospho-alpha-D-ribose 1-diphosphate + Quinolinate => CO2 + Nicotinate D-ribonucleotide + Diphosphate | cytosol | 2.4.2.19 | lcl_CP040626_1_prot_QMW92002_1_2697 | -
Biotin synthase | Dethiobiotin + 2 Sulfur <=> Biotin + Hydrogen sulfide | cytosol | 2.8.1.6 | lcl_CP040626_1_prot_QMW92459_1_3172 | -
3,4-Dihydroxy-2-butanone-4-phosphate synthase | D-Ribulose 5-phosphate => 3,4-dihydroxy-2-butanone 4-phosphate + Formate + H+ | cytosol | 4.1.99.12 | lcl_CP040626_1_prot_QMW90500_1_1128 | -
Erythrose 4-phosphate dehydrogenase | D-Erythrose 4-phosphate + H2O + Nicotinamide adenine dinucleotide <=> 4-Phospho-D-erythronate + 2 H+ + Nicotinamide adenine dinucleotide - reduced | cytosol | 1.2.1.72 | - | -
Erythronate 4-phosphate (4per) dehydrogenase | 4-Phospho-D-erythronate + Nicotinamide adenine dinucleotide <=> H+ + Nicotinamide adenine dinucleotide - reduced + 2-Oxo-3-hydroxy-4-phosphobutanoate | cytosol | 1.1.1.290 | - | -
GDP diphosphokinase | ATP + GDP => AMP + H+ + Guanosine 3',5'-bis(diphosphate) | cytosol | 2.7.6.5 | lcl_CP040626_1_prot_QMW89889_1_492 | -
Guanosine-3',5'-bis(diphosphate) 3'-diphosphatase | H2O + Guanosine 3',5'-bis(diphosphate) => GDP + Diphosphate | cytosol | 3.1.7.2 | lcl_CP040626_1_prot_QMW89889_1_492 | -
Glutathione oxidoreductase | Oxidized glutathione + H+ + Nicotinamide adenine dinucleotide phosphate - reduced <=> 2 Reduced glutathione + Nicotinamide adenine dinucleotide phosphate | cytosol | 1.8.1.7 | - | -
Glutathione hydralase (periplasmic) | Reduced glutathione + H2O => Cys Gly + L-Glutamate | periplasm | 3.4.19.13 | - | -
GTP cyclohydrolase I | GTP + H2O => 2-Amino-4-hydroxy-6-(erythro-1,2,3-trihydroxypropyl)dihydropteridine triphosphate + Formate + H+ | cytosol | 3.5.4.16 | lcl_CP040626_1_prot_QMW90706_1_1342 | -
Dihydroneopterin triphosphate pyrophosphatase | 2-Amino-4-hydroxy-6-(erythro-1,2,3-trihydroxypropyl)dihydropteridine triphosphate + H2O => Dihydroneopterin monophosphate + H+ + Diphosphate | cytosol | 3.6.1.67 | lcl_CP040626_1_prot_QMW90799_1_1438 or lcl_CP040626_1_prot_QMW91296_1_1969 | -
Dihydroneopterin monophosphate dephosphorylase | Dihydroneopterin monophosphate + H2O => Dihydroneopterin + Phosphate | cytosol | 3.6.1.- | lcl_CP040626_1_prot_QMW91071_1_1720 or lcl_CP040626_1_prot_QMW91296_1_1969 | -
Dihydroneopterin aldolase reversible | Dihydroneopterin <=> 6-hydroxymethyl dihydropterin + Glycolaldehyde | cytosol | 4.1.2.25 | - | -
GTP diphosphokinase | ATP + GTP => AMP + Guanosine 3'-diphosphate 5'-triphosphate + H+ | cytosol | 2.7.6.5 | lcl_CP040626_1_prot_QMW91565_1_2248 | -
Guanosine-5'-triphosphate,3'-diphosphate diphosphatase | Guanosine 3'-diphosphate 5'-triphosphate + H2O => H+ + Phosphate + Guanosine 3',5'-bis(diphosphate) | cytosol | 3.6.1.11, 3.6.1.40 | - | -
Hydroxyethylthiazole kinase | 4-Methyl-5-(2-hydroxyethyl)-thiazole + ATP => 4-Methyl-5-(2-phosphoethyl)-thiazole + ADP + H+ | cytosol | 2.7.1.50 | lcl_CP040626_1_prot_QMW89998_1_605 or lcl_CP040626_1_prot_QMW90029_1_639 or lcl_CP040626_1_prot_QMW92157_1_2858 | -
Hydroxymethylpyrimidine kinase (ATP) | 4-Amino-5-hydroxymethyl-2-methylpyrimidine + ATP => 4-Amino-2-methyl-5-phosphomethylpyrimidine + ADP + H+ | cytosol | 2.7.1.49 | lcl_CP040626_1_prot_QMW89996_1_603 or lcl_CP040626_1_prot_QMW91308_1_1981 | -
Phosphomethylpyrimidine kinase | 4-Amino-2-methyl-5-phosphomethylpyrimidine + ATP => 2-Methyl-4-amino-5-hydroxymethylpyrimidine diphosphate + ADP | cytosol | 2.7.4.7 | lcl_CP040626_1_prot_QMW89996_1_603 or lcl_CP040626_1_prot_QMW91279_1_1950 or lcl_CP040626_1_prot_QMW91308_1_1981 or lcl_CP040626_1_prot_QMW92383_1_3091 | -
Isochorismate synthase | Chorismate <=> Isochorismate | cytosol | 5.4.4.2 | - | -
Isochorismatase | H2O + Isochorismate => 2,3-Dihydro-2,3-dihydroxybenzoate + Pyruvate | cytosol | 3.3.2.1 | lcl_CP040627_1_prot_QMW93079_1_3747 | -
2,3-dihydro-2,3-dihydroxybenzoate dehydrogenase | 2,3-Dihydro-2,3-dihydroxybenzoate + Nicotinamide adenine dinucleotide <=> 2,3-Dihydroxybenzoate + Nicotinamide adenine dinucleotide - reduced | cytosol | 1.3.1.28 | lcl_CP040626_1_prot_QMW90357_1_980 | -
L threonine kinase | ATP + L-Threonine => ADP + H+ + L-Threonine O-3-phosphate | cytosol | 2.7.1.177 | lcl_CP040626_1_prot_QMW90419_1_1045 | -
3-methyl-2-oxobutanoate hydroxymethyltransferase | 3-Methyl-2-oxobutanoate + H2O + 5,10-Methylenetetrahydrofolate => 2-Dehydropantoate + 5,6,7,8-Tetrahydrofolate | cytosol | 2.1.2.11 | lcl_CP040626_1_prot_QMW91015_1_1662 | -
2-dehydropantoate 2-reductase | 2-Dehydropantoate + H+ + Nicotinamide adenine dinucleotide phosphate - reduced => Nicotinamide adenine dinucleotide phosphate + (R)-Pantoate | cytosol | 1.1.1.169 | lcl_CP040626_1_prot_QMW91016_1_1663 or lcl_CP040626_1_prot_QMW92518_1_3232 | -
NAD diphosphatase | H2O + Nicotinamide adenine dinucleotide => AMP + 2 H+ + NMN | cytosol | 3.6.1.22, 3.6.1.9 | lcl_CP040626_1_prot_QMW92410_1_3119 or lcl_CP040627_1_prot_QMW93137_1_3810 | -
Nicotinamide-nucleotide amidase | H2O + NMN => Ammonium + Nicotinate D-ribonucleotide | cytosol | 3.5.1.42 | lcl_CP040627_1_prot_QMW93366_1_4063 | -
NAD kinase | ATP + Nicotinamide adenine dinucleotide => ADP + H+ + Nicotinamide adenine dinucleotide phosphate | cytosol | 2.7.1.23 | lcl_CP040626_1_prot_QMW91389_1_2067 | -
NAD synthase (nh3) | ATP + Deamino-NAD+ + Ammonium => AMP + H+ + Nicotinamide adenine dinucleotide + Diphosphate | cytosol | 6.3.1.5, 6.3.5.1 | lcl_CP040626_1_prot_QMW89652_1_251 or lcl_CP040626_1_prot_QMW90325_1_948 | -
Nicotinamidase | H2O + Nicotinamide => Nicotinate + Ammonium | cytosol | 3.5.1.19 | lcl_CP040626_1_prot_1843 or lcl_CP040626_1_prot_QMW91343_1_2016 | -
Naphthoate synthase | O-Succinylbenzoyl-CoA => Coenzyme A + 1,4-Dihydroxy-2-naphthoate | cytosol | 4.1.3.36 | - | -
Pyridoxal 5-phosphate phosphatase | H2O + Pyridoxal 5'-phosphate => Phosphate + Pyridoxal | cytosol | 3.1.3.74 | lcl_CP040626_1_prot_QMW90005_1_612 or lcl_CP040626_1_prot_QMW91633_1_2317 | -
Thiamin pyrophosphatase | H2O + Thiamine diphosphate => H+ + Phosphate + Thiamin monophosphate | cytosol | 3.6.1.-, 3.6.1.15 | lcl_CP040626_1_prot_QMW91633_1_2317 | -
O-succinylbenzoate-CoA synthase | 2-Succinyl-6-hydroxy-2,4-cyclohexadiene-1-carboxylate => H2O + O-Succinylbenzoate | cytosol | 4.2.1.113 | - | -
Hypothetical enyme | H2O + Pyridoxamine 5'-phosphate => Phosphate + Pyridoxamine | cytosol | 3.1.3.74 | lcl_CP040626_1_prot_QMW91633_1_2317 | -
Pyridoxamine kinase | ATP + Pyridoxamine => ADP + H+ + Pyridoxamine 5'-phosphate | cytosol | 2.7.1.35 | lcl_CP040626_1_prot_QMW91279_1_1950 | -
Pyridoxine 5-phosphate phosphatase | H2O + Pyridoxine 5'-phosphate => Phosphate + Pyridoxine | cytosol | 3.1.3.74 | lcl_CP040626_1_prot_QMW90005_1_612 or lcl_CP040626_1_prot_QMW91633_1_2317 | -
Pyridoxine kinase | ATP + Pyridoxine => ADP + H+ + Pyridoxine 5'-phosphate | cytosol | 2.7.1.35 | lcl_CP040626_1_prot_QMW91279_1_1950 | -